A KEGG organism pathway
Organism: Francisella tularensis subsp. holarctica 425 (Prokaryotes > Bacteria > other Gammaproteobacteria > Francisella)
Genes are placed on KEGG's reference pathway by orthology. The organism may not use every step.

Reaction sequence 1 (genes listed for only part of it)
(1) Chorismate <=> 4-Hydroxybenzoate. 4-Hydroxybenzoate + Pyruvate <=> Chorismate (R01302, EC 4.1.3.40). Catalysed by chorismate lyase: CH68_379.
(2) 4-Hydroxybenzoate + all-trans-Polyprenyl diphosphate => 4-Hydroxy-3-polyprenylbenzoate. all-trans-Polyprenyl diphosphate + 4-Hydroxybenzoate <=> 4-Hydroxy-3-polyprenylbenzoate + Diphosphate (R05000, EC 2.5.1.39). Catalysed by 4-hydroxybenzoate polyprenyltransferase: ubiA (CH68_378).
(3) 4-Hydroxy-3-polyprenylbenzoate => 2-Polyprenylphenol. Reaction R04985. No gene is listed for this step.
(4) 2-Polyprenylphenol => 2-Polyprenyl-6-hydroxyphenol. 2-Polyprenylphenol + NADPH + H+ + Oxygen <=> 2-Polyprenyl-6-hydroxyphenol + NADP+ + H2O (R08768, EC 1.14.13.240). Catalysed by 2-polyprenylphenol 6-hydroxylase: CH68_785.
(5) 2-Polyprenyl-6-hydroxyphenol => 2-Polyprenyl-6-methoxyphenol. 2-Polyprenyl-6-hydroxyphenol + S-Adenosyl-L-methionine <=> 2-Polyprenyl-6-methoxyphenol + S-Adenosyl-L-homocysteine (R08769, EC 2.1.1.222). Catalysed by 2-polyprenyl-6-hydroxyphenyl methylase / 3-demethylubiquinone-9 3-methyltransferase: ubiG (CH68_1770).
(6) 2-Polyprenyl-6-methoxyphenol => 2-Methoxy-6-all-trans-polyprenyl-1,4-benzoquinol. 2-Polyprenyl-6-methoxyphenol + Oxygen <=> 2-Methoxy-6-all-trans-polyprenyl-1,4-benzoquinol + H2O (R12658, EC 1.14.13.-). Catalysed by 2-octaprenyl-6-methoxyphenol hydroxylase: CH68_784.
(7) 2-Methoxy-6-all-trans-polyprenyl-1,4-benzoquinol => 5-Methoxy-2-methyl-3-(all-trans-polyprenyl)benzene-1,4-diol. S-Adenosyl-L-methionine + 2-Methoxy-6-all-trans-polyprenyl-1,4-benzoquinol <=> S-Adenosyl-L-homocysteine + 5-Methoxy-2-methyl-3-(all-trans-polyprenyl)benzene-1,4-diol (R09737, EC 2.1.1.201). Catalysed by demethylmenaquinone methyltransferase / 2-methoxy-6-polyprenyl-1,4-benzoquinol methylase: CH68_430.
(8) 5-Methoxy-2-methyl-3-(all-trans-polyprenyl)benzene-1,4-diol => 3-Demethylubiquinol. 5-Methoxy-2-methyl-3-(all-trans-polyprenyl)benzene-1,4-diol + Reduced acceptor + Oxygen <=> 3-Demethylubiquinol + Acceptor + H2O (R12067, EC 1.14.99.60). Catalysed by 3-demethoxyubiquinol 3-hydroxylase: CH68_1061.
(9) 3-Demethylubiquinol => Ubiquinol. S-Adenosyl-L-methionine + 3-Demethylubiquinol <=> S-Adenosyl-L-homocysteine + Ubiquinol (R12657, EC 2.1.1.64). Catalysed by 2-polyprenyl-6-hydroxyphenyl methylase / 3-demethylubiquinone-9 3-methyltransferase: ubiG.

Further reactions
- Demethylmenaquinol => Menaquinol. Demethylmenaquinol + S-Adenosyl-L-methionine <=> Menaquinol + S-Adenosyl-L-homocysteine (R09736, EC 2.1.1.163). Catalysed by demethylmenaquinone methyltransferase / 2-methoxy-6-polyprenyl-1,4-benzoquinol methylase: CH68_430.
- 6-Amino-6-deoxyfutalosine => Dehypoxanthine futalosine. 6-Amino-6-deoxyfutalosine + H2O <=> Dehypoxanthine futalosine + Adenine (R10668, EC 3.2.2.30). Catalysed by adenosylhomocysteine/aminodeoxyfutalosine nucleosidase: mtnN (CH68_499).
- Phylloquinone => Phylloquinol. Phylloquinone + NADH + H+ <=> Phylloquinol + NAD+ (R03816, EC 1.6.5.2). Catalysed by NAD(P)H dehydrogenase (quinone): wrbA (CH68_2098), CH68_740.
- Links 2-Polyprenyl-3-methyl-6-methoxy-1,4-benzoquinone and 2-Polyprenyl-3-methyl-5-hydroxy-6-methoxy-1,4-benzoquinone. 2-Polyprenyl-3-methyl-6-methoxy-1,4-benzoquinone + Reduced acceptor + Oxygen <=> 2-Polyprenyl-3-methyl-5-hydroxy-6-methoxy-1,4-benzoquinone + Acceptor + H2O (R08775, EC 1.14.13.-). Catalysed by 3-demethoxyubiquinol 3-hydroxylase: CH68_1061.
- Menaquinone => Menaquinol. Menaquinone + H+ + NADH <=> Menaquinol + NAD+ (R02964, EC 1.6.5.2). Catalysed by NAD(P)H dehydrogenase (quinone): wrbA, CH68_740.
- 2-Polyprenyl-6-methoxyphenol + Oxygen <=> 2-Polyprenyl-6-methoxy-1,4-benzoquinone + H2O (R08773, EC 1.14.13.-). Catalysed by 2-octaprenyl-6-methoxyphenol hydroxylase: CH68_784.
- 2-Polyprenyl-6-methoxy-1,4-benzoquinone + S-Adenosyl-L-methionine <=> 2-Polyprenyl-3-methyl-6-methoxy-1,4-benzoquinone + S-Adenosyl-L-homocysteine (R08774). Catalysed by demethylmenaquinone methyltransferase / 2-methoxy-6-polyprenyl-1,4-benzoquinol methylase: CH68_430.

Compounds on the reference map, across all species
L-Tyrosine; 4-Hydroxybenzoate; p-Coumaroyl-CoA; Chorismate; Geranyl diphosphate; Geranylgeranyl diphosphate; Ubiquinol; Ubiquinone; trans-Cinnamate; Homogentisate; 4-Coumarate; Menaquinone; Isochorismate; 3-(4-Hydroxyphenyl)pyruvate; Phylloquinone; alpha-Tocopherol; gamma-Tocopherol; 2-Succinylbenzoate; 4-Hydroxybenzoyl-CoA; 2-Succinylbenzoyl-CoA; Phylloquinol; 1,4-Dihydroxy-2-naphthoate; (R)-3-(4-Hydroxyphenyl)lactate; 4-(beta-D-Glucosyloxy)benzoate; all-trans-Nonaprenyl diphosphate; Phytyl diphosphate; 2-Polyprenylphenol; (1R,6R)-6-Hydroxy-2-succinylcyclohexa-2,4-diene-1-carboxylate; Menaquinol; all-trans-Polyprenyl diphosphate; 4-Hydroxy-3-polyprenylbenzoate; Vitamin K1 epoxide; Spirodilactone; Geranylhydroquinone; 2-Phytyl-1,4-naphthoquinone; delta-Tocopherol; beta-Tocopherol; alpha-Tocotrienol; beta-Tocotrienol; gamma-Tocotrienol; delta-Tocotrienol; 1,4-Dihydroxy-2-naphthoyl-CoA; 2-Methyl-6-phytylquinol; 2,3-Dimethyl-5-phytylquinol; 2-Succinyl-5-enolpyruvyl-6-hydroxy-3-cyclohexene-1-carboxylate; Plastoquinol-9; Futalosine; Dehypoxanthine futalosine; Cyclic dehypoxanthine futalosine; 1,4-Dihydroxy-6-naphthoate; Shikonin; 2-Polyprenyl-6-hydroxyphenol; 2-Polyprenyl-6-methoxyphenol; 3,4-Dihydroxy-5-polyprenylbenzoate; 3-Methoxy-4-hydroxy-5-polyprenylbenzoate; 2-Polyprenyl-3-methyl-6-methoxy-1,4-benzoquinone; 2-Polyprenyl-3-methyl-5-hydroxy-6-methoxy-1,4-benzoquinone; 2-Methyl-6-solanyl-1,4-benzoquinol; Geranyl-hydroxybenzoate; 3''-Hydroxy-geranylhydroquinone; Deoxyshikonin; Dihydroechinofuran; Dihydroshikonofuran; Demethylmenaquinol; 2-Methoxy-6-all-trans-polyprenyl-1,4-benzoquinol; 5-Methoxy-2-methyl-3-(all-trans-polyprenyl)benzene-1,4-diol; 2,3-Epoxymenaquinone; 6-Geranylgeranyl-2-methylbenzene-1,4-diol; 6-Geranylgeranyl-2,3-dimethylbenzene-1,4-diol; 3-[(1-Carboxyvinyl)oxy]benzoate; 6-Amino-6-deoxyfutalosine; Demethylphylloquinol; 3-Demethylubiquinol; 2-Carboxy-1,4-naphthoquinone

Name of this pathway: Ubiquinone and other terpenoid-quinone biosynthesis - Francisella tularensis subsp. holarctica 425
KEGG pathway ftz00130
Class: Metabolism > Metabolism of cofactors and vitamins

Ubiquinone (UQ), also called coenzyme Q, and plastoquinone (PQ) are electron carriers in oxidative phosphorylation and photosynthesis, respectively. The quinoid nucleus of ubiquinone is derived from the shikimate pathway; 4-hydroxybenzoate is directly formed from chorismate in bacteria, while it can be formed from either chorismate or tyrosine in yeast. The following biosynthesis of terpenoid moiety involves reactions of prenylation, decarboxylation, and three hydroxylations alternating with three methylations. The order of these reactions are somewhat different between bacteria and yeast. Phylloquinone (vitamin K1), menaquinone (vitamin K2), and tocopherol (vitamin E) are fat-soluble vitamins. Phylloquinone is a compound present in all photosynthetic plants serving as a cofactor for photosystem I-mediated electron transport. Menaquinone is an obligatory component of the electron-transfer pathway in bacteria.

Related pathways
- Oxidative phosphorylation; Phenylalanine, tyrosine and tryptophan biosynthesis; Terpenoid backbone biosynthesis
